NAD metabolism in Blautia nov ERR1022306
Subsystem of AGORA2 Blautia nov ERR1022306, a genome-scale metabolic model of Blautia nov ERR1022306, version 2.01. It holds 16 reactions and 12 genes.

- L-aspartate + H2O + O2 -> Hydrogen peroxide + Ammonium + Oxaloacetate in the cytosol. L-aspartate oxidase (EC 1.4.3.16), encoded by ERR1022306.contigs.RAST.CDS.1760 or ERR1022306.contigs.RAST.CDS.3367.
- L-aspartate + Fumarate -> H+ + Iminoaspartate + Succinate in the cytosol. L-aspartate oxidase (EC 1.4.3.16), no gene assigned.
- Dihydroxyacetone phosphate + Iminoaspartate -> 2 H2O + phosphate + quinolinate(2-) in the cytosol. quinolinate synthase (EC 4.1.99.-), encoded by ERR1022306.contigs.RAST.CDS.3366.
- 2 H+ + 5-Phospho-alpha-D-ribose 1-diphosphate + quinolinate(2-) -> CO2 + Nicotinate D-ribonucleotide + Diphosphate in the cytosol. Nicotinate-Nucleotide Diphosphorylase (Carboxylating) (EC 2.4.2.19), encoded by ERR1022306.contigs.RAST.CDS.3368.
- ATP + H+ + Nicotinate D-ribonucleotide -> Deamino-NAD+ + Diphosphate in the cytosol. Nicotinate-Nucleotide Adenylyltransferase (EC 2.7.7.1, 2.7.7.18), encoded by ERR1022306.contigs.RAST.CDS.1086.
- ATP + Deamino-NAD+ + Ammonium -> AMP + H+ + NAD+ + Diphosphate in the cytosol. NAD synthase (nh3) (EC 6.3.1.5, 6.3.5.1), encoded by ERR1022306.contigs.RAST.CDS.2343.
- ATP + Deamino-NAD+ + L-glutamine + H2O -> AMP + L-glutamate + H+ + NAD+ + Diphosphate in the cytosol. NAD Synthase (Glutamine-Hydrolysing) (EC 6.3.5.1), encoded by ERR1022306.contigs.RAST.CDS.2343.
- 5,6-Dimethylbenzimidazole + Nicotinate D-ribonucleotide -> N1-(5-Phospho-alpha-D-ribosyl)-5,6-dimethylbenzimidazole + H+ + Nicotinate in the cytosol. Nicotinate-nucleotide dimethylbenzimidazole phosphoribosyltransferase (EC 2.4.2.21), encoded by ERR1022306.contigs.RAST.CDS.1406.
- H+ + Nicotinate + 5-Phospho-alpha-D-ribose 1-diphosphate -> Nicotinate D-ribonucleotide + Diphosphate in the cytosol. NAPRTase (EC 2.4.2.11), encoded by ERR1022306.contigs.RAST.CDS.697.
- H2O + Nicotinate D-ribonucleotide -> Nicotinate D-ribonucleoside + phosphate in the cytosol. Nicotinate D-Ribonucleotide Phosphohydrolase (EC 3.1.3.-, 3.1.3.5), encoded by ERR1022306.contigs.RAST.CDS.598.
- H+ + Nicotinate + alpha-D-Ribose 1-phosphate <-> Nicotinate D-ribonucleoside + phosphate in the cytosol. nucleotide phosphatase (EC 2.4.2.1), encoded by ERR1022306.contigs.RAST.CDS.298.
- L-aspartate + O2 -> Hydrogen peroxide + H+ + Iminoaspartate in the cytosol. L-aspartate oxidase (EC 1.4.3.16), encoded by ERR1022306.contigs.RAST.CDS.3367 or ERR1022306.contigs.RAST.CDS.1760.
- ATP + NAD+ -> ADP + H+ + NADP+ in the cytosol. NAD Kinase (EC 2.7.1.23), encoded by ERR1022306.contigs.RAST.CDS.1918.
- dTTP + NAD+ -> dTDP + H+ + NADP+ in the cytosol. NAD kinase (dTTP) (EC 2.7.1.23), encoded by ERR1022306.contigs.RAST.CDS.1918.
- phosphate + N-Ribosylnicotinamide <-> H+ + Nicotinamide + alpha-D-Ribose 1-phosphate in the cytosol. Purine-Nucleoside Phosphorylase (EC 2.4.2.-, 2.4.2.1), encoded by ERR1022306.contigs.RAST.CDS.298.
- H2O + Nicotinamide -> Nicotinate + Ammonium in the cytosol. nicotinamidase (EC 3.5.1.19), encoded by ERR1022306.contigs.RAST.CDS.3346.

Genes: ERR1022306.contigs.RAST.CDS.1760, ERR1022306.contigs.RAST.CDS.3367, ERR1022306.contigs.RAST.CDS.1918, ERR1022306.contigs.RAST.CDS.2343, ERR1022306.contigs.RAST.CDS.697, ERR1022306.contigs.RAST.CDS.3346, ERR1022306.contigs.RAST.CDS.1086, ERR1022306.contigs.RAST.CDS.1406, ERR1022306.contigs.RAST.CDS.3368, ERR1022306.contigs.RAST.CDS.298, ERR1022306.contigs.RAST.CDS.598, ERR1022306.contigs.RAST.CDS.3366